AGORA2 Campylobacter jejuni subsp jejuni 1854: Peptide metabolism
Organism: Campylobacter jejuni subsp jejuni 1854
18 reactions and 3 genes.

- L-alanyl-L-aspartate + Water <=> L-alanine + L-aspartate in the cytosol. Hydrolysis of L-alanyl-L-aspartate (EC 3.4.11.23), encoded by CJE77_RS02600 or CJE77_RS07430 or CJE77_RS05850.
- L-alanyl-L-glutamine + Water <=> L-alanine + L-glutamine in the cytosol. Hydrolysis of L-alanyl-L-glutamine (EC 3.4.11.23), encoded by CJE77_RS02600 or CJE77_RS07430 or CJE77_RS05850.
- L-alanyl-L-glutamate + Water <=> L-alanine + L-glutamate in the cytosol. Hydrolysis of L-alanyl-L-glutamate (EC 3.4.11.23), encoded by CJE77_RS02600 or CJE77_RS07430 or CJE77_RS05850.
- L-alanylglycine + Water <=> L-alanine + Glycine in the cytosol. Hydrolysis of L-alanylglycine (EC 3.4.11.23), encoded by CJE77_RS02600 or CJE77_RS07430 or CJE77_RS05850.
- L-alanyl-L-histidine + Water <=> L-alanine + L-histidine in the cytosol. Hydrolysis of L-alanyl-L-histidine (EC 3.4.11.23), encoded by CJE77_RS02600 or CJE77_RS07430 or CJE77_RS05850.
- L-alanyl-L-leucine + Water <=> L-alanine + L-leucine in the cytosol. Hydrolysis of L-alanyl-L-leucine (EC 3.4.11.23), encoded by CJE77_RS02600 or CJE77_RS07430 or CJE77_RS05850.
- L-alanyl-L-threonine + Water <=> L-alanine + L-threonine in the cytosol. Hydrolysis of L-alanyl-L-threonine (EC 3.4.11.23), encoded by CJE77_RS02600 or CJE77_RS07430 or CJE77_RS05850.
- Water + L-methionyl-L-alanine <=> L-alanine + L-methionine in the cytosol. Hydrolysis of L-methionyl-L-alanine (EC 3.4.11.23), encoded by CJE77_RS02600 or CJE77_RS07430 or CJE77_RS05850.
- Glycyl-L-methionine + Water <=> Glycine + L-methionine in the cytosol. Hydrolysis of Glycyl-L-methionine (EC 3.4.11.23), encoded by CJE77_RS02600 or CJE77_RS07430 or CJE77_RS05850.
- Glycyl-L-asparagine + Water <=> L-asparagine + Glycine in the cytosol. Hydrolysis of Glycyl-L-asparagine (EC 3.4.11.23), encoded by CJE77_RS02600 or CJE77_RS07430 or CJE77_RS05850.
- Glycyl-L-aspartate + Water <=> L-aspartate + Glycine in the cytosol. Hydrolysis of Glycyl-L-aspartate (EC 3.4.11.23), encoded by CJE77_RS02600 or CJE77_RS07430 or CJE77_RS05850.
- Glycyl-L-glutamine + Water <=> L-glutamine + Glycine in the cytosol. Hydrolysis of Glycyl-L-glutamine (EC 3.4.11.23), encoded by CJE77_RS02600 or CJE77_RS07430 or CJE77_RS05850.
- Glycyl-L-glutamate + Water <=> L-glutamate + Glycine in the cytosol. Hydrolysis of Glycyl-L-glutamate (EC 3.4.11.23), encoded by CJE77_RS02600 or CJE77_RS07430 or CJE77_RS05850.
- Glycylleucine + Water <=> Glycine + L-leucine in the cytosol. Hydrolysis of Glycylleucine (EC 3.4.11.2), encoded by CJE77_RS02600 or CJE77_RS07430 or CJE77_RS05850.
- Glycylphenylalanine + Water <=> Glycine + L-phenylalanine in the cytosol. Hydrolysis of Glycylphenylalanine (EC 3.4.11.2), encoded by CJE77_RS02600 or CJE77_RS07430 or CJE77_RS05850.
- Glycylproline + Water <=> Glycine + L-proline in the cytosol. Hydrolysis of Prolylglycine (EC 3.4.13.18), encoded by CJE77_RS02600 or CJE77_RS07430 or CJE77_RS05850.
- Glycyl-L-tyrosine + Water <=> Glycine + L-tyrosine in the cytosol. Hydrolysis of Glycyl-L-tyrosine (EC 3.4.11.23), encoded by CJE77_RS02600 or CJE77_RS07430 or CJE77_RS05850.
- Gly-Cys + Water => L-cysteine + Glycine in the cytosol. Gly-Cys aminopeptidase, encoded by CJE77_RS02600 or CJE77_RS07430 or CJE77_RS05850.